Lactobacillus crispatus strain UMNLC21 (Tjmoutinho/Lactobacillus): Cysteine and methionine metabolism
Organism: Lactobacillus crispatus
5 reactions and 7 genes.
The model file names no subsystems; reactions are grouped by the subsystem or pathway that their identifiers have in BiGG, VMH, KEGG or MetaCyc, so a group may be only a fragment of its pathway.

- H2O + 5-Methylthioadenosine ⇌ Adenine + 5-Methylthio-D-ribose in the cytosol. Methylthioadenosine methylthioribohydrolase (EC 3.2.2.16, 3.2.2.9), encoded by 47770__SBML_DOTUSBML_DOT__peg_._2060 and 47770__SBML_DOTUSBML_DOT__peg_._2060.
- H2O + S-Adenosyl-homocysteine ⇌ Adenine + S-Ribosylhomocysteine in the cytosol. S-Adenosyl-L-homocysteine homocysteinylribohydrolase (EC 3.2.2.9), encoded by 47770__SBML_DOTUSBML_DOT__peg_._2060 and 47770__SBML_DOTUSBML_DOT__peg_._2060.
- NAD + 3-Mercaptolactate ⇌ NADH + H+ + Mercaptopyruvate in the cytosol. 3-Mercaptolactate:NAD+ oxidoreductase (EC 1.1.1.27), encoded by 47770__SBML_DOTUSBML_DOT__peg_._1717 or 47770__SBML_DOTUSBML_DOT__peg_._1965 or 47770__SBML_DOTUSBML_DOT__peg_._457 or 47770__SBML_DOTUSBML_DOT__peg_._860.
- S-Adenosyl-L-methionine + Homocysteine → S-Adenosyl-homocysteine + L-Methionine + H+ in the cytosol. S-Adenosyl-L-methionine:L-homocysteine S-methyltransferase (EC 2.1.1.10), encoded by 47770__SBML_DOTUSBML_DOT__peg_._187.
- H2O + ATP + L-Methionine → Phosphate + PPi + S-Adenosyl-L-methionine + H+ in the cytosol. ATP:L-methionine S-adenosyltransferase (EC 2.5.1.6), encoded by 47770__SBML_DOTUSBML_DOT__peg_._1624.

Genes: 47770__SBML_DOTUSBML_DOT__peg_._2060, 47770__SBML_DOTUSBML_DOT__peg_._187, 47770__SBML_DOTUSBML_DOT__peg_._1624, 47770__SBML_DOTUSBML_DOT__peg_._1717, 47770__SBML_DOTUSBML_DOT__peg_._1965, 47770__SBML_DOTUSBML_DOT__peg_._457, 47770__SBML_DOTUSBML_DOT__peg_._860